A KEGG organism pathway
Organism: Acinetobacter colistiniresistens (Prokaryotes > Bacteria > other Gammaproteobacteria > Acinetobacter) (part 5 of 7)
Projected from a reference pathway through KEGG orthologs, so not all of it need apply to this organism.

## Reaction sequence 72 (genes listed for only part of it)
Step 3: trans,trans-Farnesyl diphosphate + Isopentenyl diphosphate <=> Geranylgeranyl diphosphate. Reaction R02061. No gene is listed for this step.

## Reaction sequence 73 (genes listed for only part of it)
Step 1: L-Methionine <=> S-Adenosyl-L-methionine. Orthophosphate + Diphosphate + S-Adenosyl-L-methionine <=> ATP + L-Methionine + H2O (R00177, EC 2.5.1.6). Catalysed by S-adenosylmethionine synthetase: metK (NQU59_11435).
Step 2: S-Adenosyl-L-methionine <=> S-Adenosyl-L-homocysteine. Reaction R04858. No gene is listed for this step.
Step 3: S-Adenosyl-L-homocysteine <=> L-Homocysteine. S-Adenosyl-L-homocysteine + H2O <=> Adenosine + L-Homocysteine (R00192, EC 3.13.2.1). Catalysed by adenosylhomocysteinase: ahcY (NQU59_15695).
Step 4: L-Serine + L-Homocysteine <=> L-Cystathionine. Reaction R01290. No gene is listed for this step.

## Reaction sequence 74 (genes listed for only part of it)
Step 1: Triacylglycerol <=> 1,2-Diacyl-sn-glycerol. Triacylglycerol + H2O <=> 1,2-Diacyl-sn-glycerol + Fatty acid (R02250, EC 3.1.1.3). Catalysed by triacylglycerol lipase: NQU59_14295.
Step 2: 1,2-Diacyl-sn-glycerol <=> 1-Acylglycerol. 1,2-Diacyl-sn-glycerol + H2O <=> 1-Acylglycerol + Fatty acid (R02687, EC 3.1.1.3). Catalysed by triacylglycerol lipase: NQU59_14295.
Step 3: 1-Acylglycerol <=> Glycerol. Reaction R01351. No gene is listed for this step.

## Reaction sequence 75 (genes listed for only part of it)
Step 1: alpha-D-Glucose <=> alpha-D-Glucose 6-phosphate. Reaction R01786 or R02189. No gene is listed for this step.
Step 2: alpha-D-Glucose 6-phosphate <=> D-Glucose 1-phosphate. D-Glucose 1-phosphate <=> alpha-D-Glucose 6-phosphate (R00959, EC 5.4.2.2). Catalysed by phosphomannomutase / phosphoglucomutase: NQU59_17440.
Step 3: D-Glucose 1-phosphate <=> UDP-glucose. UTP + D-Glucose 1-phosphate <=> Diphosphate + UDP-glucose (R00289, EC 2.7.7.9). Catalysed by UTP--glucose-1-phosphate uridylyltransferase: galU (NQU59_03000).

## Reaction sequence 76 (genes listed for only part of it)
Step 1: D-Glucose 1-phosphate <=> dTDP-glucose. dTTP + D-Glucose 1-phosphate <=> Diphosphate + dTDP-glucose (R02328, EC 2.7.7.24). Catalysed by glucose-1-phosphate thymidylyltransferase: rfbA (NQU59_03050).
Step 2: dTDP-glucose <=> dTDP-4-oxo-6-deoxy-D-glucose. dTDP-glucose <=> dTDP-4-oxo-6-deoxy-D-glucose + H2O (R06513, EC 4.2.1.46). Catalysed by dTDP-glucose 4,6-dehydratase: rfbB (NQU59_03055).
Step 3: dTDP-4-oxo-6-deoxy-D-glucose <=> dTDP-4-dehydro-beta-L-rhamnose. Reaction R06514. No gene is listed for this step.
Step 4: dTDP-4-dehydro-beta-L-rhamnose <=> dTDP-L-rhamnose. Reaction R02777. No gene is listed for this step.

## Reaction sequence 77 (genes listed for only part of it)
Step 1: UDP-N-acetyl-alpha-D-glucosamine <=> UDP-N-acetyl-2-amino-2-deoxy-D-glucuronate. UDP-N-acetyl-alpha-D-glucosamine + 2 NAD+ + H2O <=> UDP-N-acetyl-2-amino-2-deoxy-D-glucuronate + 2 NADH + 2 H+ (R00421, EC 1.1.1.136). Catalysed by UDP-N-acetyl-D-glucosamine/UDP-N-acetyl-D-galactosamine dehydrogenase: tviB (NQU59_05060).
Step 2: UDP-N-acetyl-2-amino-2-deoxy-D-glucuronate <=> UDP-N-acetyl-D-galactosaminuronic acid. Reaction R08706. No gene is listed for this step.
Step 3: From the substrate of step 1: UDP-N-acetyl-alpha-D-glucosamine <=> UDP-N-acetyl-D-galactosamine. Reaction R00418. No gene is listed for this step.
Step 4: UDP-N-acetyl-D-galactosamine <=> UDP-N-acetyl-D-galactosaminuronic acid. UDP-N-acetyl-D-galactosamine + 2 NAD+ + H2O <=> UDP-N-acetyl-D-galactosaminuronic acid + 2 NADH + 2 H+ (R06894, EC 1.1.1.-). Catalysed by UDP-N-acetyl-D-glucosamine/UDP-N-acetyl-D-galactosamine dehydrogenase: tviB.

## Reaction sequence 78 (genes listed for only part of it)
Step 1: S,S-Dimethyl-beta-propiothetin <=> 3-(Methylthio)propanoate. Reaction R10333. No gene is listed for this step.
Step 2: 3-(Methylthio)propanoate <=> 3-(Methylthio)propanoyl-CoA. ATP + 3-(Methylthio)propanoate + CoA <=> AMP + Diphosphate + 3-(Methylthio)propanoyl-CoA (R10820, EC 6.2.1.44). Catalysed by 3-(methylthio)propionyl---CoA ligase: NQU59_00230, NQU59_07280.
Step 3: 3-(Methylthio)propanoyl-CoA <=> 3-(Methylthio)acryloyl-CoA. 3-(Methylthio)propanoyl-CoA + Acceptor <=> 3-(Methylthio)acryloyl-CoA + Reduced acceptor (R11130, EC 1.3.99.41). Catalysed by 3-(methylsulfanyl)propanoyl-CoA dehydrogenase: NQU59_05405, NQU59_06545, NQU59_06550.
Step 4: 3-(Methylthio)acryloyl-CoA <=> Methanethiol + Acetaldehyde. Reaction R10936. No gene is listed for this step.

## Further reactions
- (25R)-3alpha,7alpha,12alpha-Trihydroxy-5beta-cholestan-26-oyl-CoA <=> (25S)-3alpha,7alpha,12alpha-Trihydroxy-5beta-cholestan-26-oyl-CoA (R08734, EC 5.1.99.4). Catalysed by alpha-methylacyl-CoA racemase: NQU59_06775.
- (25R)-3alpha,7alpha-Dihydroxy-5beta-cholestanoyl-CoA <=> (25S)-3alpha,7alpha-Dihydroxy-5beta-cholestanoyl-CoA (R08739, EC 5.1.99.4). Catalysed by alpha-methylacyl-CoA racemase: NQU59_06775.
- 3-Hydroxypropionyl-CoA <=> Propenoyl-CoA. 3-Hydroxypropionyl-CoA <=> Propenoyl-CoA + H2O (R03045, EC 4.2.1.17). Catalysed by enoyl-CoA hydratase: NQU59_02820, NQU59_12385; 3-hydroxyacyl-CoA dehydrogenase / enoyl-CoA hydratase / 3-hydroxybutyryl-CoA epimerase: NQU59_06745; 3-hydroxyacyl-CoA dehydrogenase / enoyl-CoA hydratase / 3-hydroxybutyryl-CoA epimerase / enoyl-CoA isomerase: fadB.
- Propanoyl-CoA <=> (S)-Methylmalonyl-CoA. ATP + Propanoyl-CoA + HCO3- <=> ADP + Orthophosphate + (S)-Methylmalonyl-CoA (R01859, EC 6.4.1.3). Catalysed by acetyl-CoA/propionyl-CoA/long-chain acyl-CoA carboxylase, biotin carboxylase, biotin carboxyl carrier protein: NQU59_09705.
- 3-Oxo-OPC8-CoA <=> OPC6-CoA. OPC6-CoA + Acetyl-CoA <=> CoA + 3-Oxo-OPC8-CoA (R07891, EC 2.3.1.16). Catalysed by acetyl-CoA acyltransferase: fadA.
- 3-Oxo-OPC6-CoA <=> OPC4-CoA. OPC4-CoA + Acetyl-CoA <=> CoA + 3-Oxo-OPC6-CoA (R07895, EC 2.3.1.16). Catalysed by acetyl-CoA acyltransferase: fadA.
- 3-Oxo-OPC4-CoA <=> (+)-7-Isojasmonic acid CoA. (+)-7-Isojasmonic acid CoA + Acetyl-CoA <=> CoA + 3-Oxo-OPC4-CoA (R07899, EC 2.3.1.16). Catalysed by acetyl-CoA acyltransferase: fadA.
- 2-Oxoglutarate <=> L-Glutamate. L-Glutamate + NADP+ + H2O <=> 2-Oxoglutarate + Ammonia + NADPH + H+ (R00248, EC 1.4.1.13, 1.4.1.3, 1.4.1.4). Catalysed by glutamate dehydrogenase (NAD(P)+): NQU59_14870, NQU59_16685; glutamate dehydrogenase (NADP+): gdhA (NQU59_08705); glutamate synthase (NADPH) large chain: gltB (NQU59_04945); glutamate synthase (NADPH) small chain: NQU59_04950.
- D-Erythrose 4-phosphate + Glycerone phosphate <=> Sedoheptulose 1,7-bisphosphate. Sedoheptulose 1,7-bisphosphate <=> Glycerone phosphate + D-Erythrose 4-phosphate (R01829, EC 4.1.2.13). Catalysed by fructose-bisphosphate aldolase, class II: fba.
- 5'-Methylthioadenosine <=> 5-Methylthio-D-ribose. 5'-Methylthioadenosine + H2O <=> Adenine + 5-Methylthio-D-ribose (R01401, EC 3.2.2.9). Catalysed by adenosylhomocysteine nucleosidase: NQU59_03195, NQU59_18080.
- 5'-Methylthioadenosine <=> S-Methyl-5-thio-D-ribose 1-phosphate. 5'-Methylthioadenosine + Orthophosphate <=> Adenine + S-Methyl-5-thio-D-ribose 1-phosphate (R01402, EC 2.4.2.28). Catalysed by purine-nucleoside/S-methyl-5'-thioadenosine phosphorylase / adenosine deaminase: pgeF.
- 2-Hydroxy-3-keto-5-methylthiopentenyl-1-phosphate <=> 1,2-Dihydroxy-5-(methylthio)pent-1-en-3-one. 2-Hydroxy-3-keto-5-methylthiopentenyl-1-phosphate + H2O <=> 1,2-Dihydroxy-5-(methylthio)pent-1-en-3-one + Orthophosphate (R07394, EC 3.1.3.87). Catalysed by 2-hydroxy-3-keto-5-methylthiopentenyl-1-phosphate phosphatase: NQU59_10410.
- 4-Methylthio-2-oxobutanoic acid <=> L-Methionine. 4-Methylthio-2-oxobutanoic acid + L-Glutamate <=> L-Methionine + 2-Oxoglutarate (R07396, EC 2.6.1.57). Catalysed by aromatic-amino-acid transaminase: NQU59_02955.
- 5-Aminopentanoate <=> 5-Oxopentanoate. 5-Aminopentanoate + 2-Oxoglutarate <=> 5-Oxopentanoate + L-Glutamate (R02274, EC 2.6.1.48). Catalysed by 4-aminobutyrate aminotransferase / (S)-3-amino-2-methylpropionate transaminase / 5-aminovalerate transaminase: NQU59_10400.
- 5-Oxopentanoate <=> Glutarate. 5-Oxopentanoate + NAD+ + H2O <=> Glutarate + NADH + H+ (R02401, EC 1.2.1.20). Catalysed by succinate-semialdehyde dehydrogenase / glutarate-semialdehyde dehydrogenase: NQU59_15125, NQU59_16705.
- Hydroxypyruvate <=> D-Glycerate. D-Glycerate + NAD+ <=> Hydroxypyruvate + NADH + H+ (R01388, EC 1.1.1.81). Catalysed by glyoxylate/hydroxypyruvate/2-ketogluconate reductase: NQU59_09820.
- D-Glycerate <=> 2-Phospho-D-glycerate. D-Glycerate + ATP <=> 2-Phospho-D-glycerate + ADP (R08572, EC 2.7.1.165). Catalysed by glycerate 2-kinase: NQU59_15895.
- 2-Phosphoglycolate <=> Glycolate. 2-Phosphoglycolate + H2O <=> Glycolate + Orthophosphate (R01334, EC 3.1.3.18). Catalysed by phosphoglycolate phosphatase: NQU59_01240, NQU59_01945, NQU59_17735.
- Hydroxypyruvate <=> D-Glycerate. D-Glycerate + NADP+ <=> Hydroxypyruvate + NADPH + H+ (R01392, EC 1.1.1.79, 1.1.1.81). Catalysed by glyoxylate/hydroxypyruvate/2-ketogluconate reductase: NQU59_09820.
- Glycine <=> Ammonia. Glycine + Tetrahydrofolate + NAD+ <=> 5,10-Methylenetetrahydrofolate + Ammonia + CO2 + NADH + H+ (R01221, EC 1.4.1.27). Catalysed by dihydrolipoyl dehydrogenase: lpdA; glycine cleavage system H protein: gcvH (NQU59_11565).
- Uridine <=> alpha-D-Ribose 1-phosphate. Uridine + Orthophosphate <=> Uracil + alpha-D-Ribose 1-phosphate (R01876, EC 2.4.2.2). Catalysed by purine/pyrimidine-nucleoside phosphorylase: NQU59_01715.
- D-Ribulose 1-phosphate <=> Glycerone phosphate. D-Ribulose 1-phosphate <=> Glycerone phosphate + Glycolaldehyde (R12696, EC 4.1.2.17). Catalysed by L-fuculose-phosphate aldolase: NQU59_16930.
- Demethylmenaquinol <=> Menaquinol. Demethylmenaquinol + S-Adenosyl-L-methionine <=> Menaquinol + S-Adenosyl-L-homocysteine (R09736, EC 2.1.1.163). Catalysed by demethylmenaquinone methyltransferase / 2-methoxy-6-polyprenyl-1,4-benzoquinol methylase: ubiE.
- p-Tolualdehyde <=> Toluate. p-Tolualdehyde + NADP+ + H2O <=> Toluate + NADPH + H+ (R05289, EC 1.2.1.28). Catalysed by benzaldehyde dehydrogenase (NAD): NQU59_12420.
- 2-Methylbenzaldehyde <=> o-Toluate. 2-Methylbenzaldehyde + NADP+ + H2O <=> o-Toluate + NADPH + H+ (R05663, EC 1.2.1.28). Catalysed by benzaldehyde dehydrogenase (NAD): NQU59_12420.
- 3-Methylbenzaldehyde <=> m-Methylbenzoate. 3-Methylbenzaldehyde + NADP+ + H2O <=> m-Methylbenzoate + NADPH + H+ (R05664, EC 1.2.1.28). Catalysed by benzaldehyde dehydrogenase (NAD): NQU59_12420.
- Coproporphyrin III <=> Fe-coproporphyrin III. Fe-coproporphyrin III + 2 H+ <=> Coproporphyrin III + Fe2+ (R11329, EC 4.99.1.9). Catalysed by protoporphyrin/coproporphyrin ferrochelatase: hemH.
- L-Leucine <=> 4-Methyl-2-oxopentanoate. L-Leucine + 2-Oxoglutarate <=> 4-Methyl-2-oxopentanoate + L-Glutamate (R01090, EC 2.6.1.42). Catalysed by branched-chain amino acid aminotransferase: NQU59_06430.
- 3-Methylbutanoyl-CoA <=> 3-Methylcrotonyl-CoA. 3-Methylbutanoyl-CoA + FAD <=> 3-Methylcrotonyl-CoA + FADH2 (R04095, EC 1.3.8.7). Catalysed by acyl-CoA dehydrogenase: NQU59_03365, NQU59_06150, NQU59_12340.
- D-Mannose 6-phosphate <=> D-Mannose 1-phosphate (R01818, EC 5.4.2.8). Catalysed by phosphomannomutase: NQU59_02980; phosphomannomutase / phosphoglucomutase: NQU59_17440.
- Oxaloacetate <=> L-Aspartate. L-Aspartate + 2-Oxoglutarate <=> Oxaloacetate + L-Glutamate (R00355, EC 2.6.1.1). Catalysed by aspartate aminotransferase: NQU59_09070.
- Pyruvate <=> L-Alanine. L-Alanine + 2-Oxoglutarate <=> Pyruvate + L-Glutamate (R00258, EC 2.6.1.2). Catalysed by alanine-synthesizing transaminase: NQU59_10970.
- Anthraniloyl-CoA <=> 2-Methylquinolin-4-ol. Anthraniloyl-CoA + 2 Malonyl-CoA <=> 2-Methylquinolin-4-ol + 3 CO2 + 3 CoA (R12049, EC 2.3.1.-). Catalysed by acyl carrier protein: acpP (NQU59_17750).
- Indoleglycerol phosphate <=> Indole. Indoleglycerol phosphate <=> Indole + D-Glyceraldehyde 3-phosphate (R02340, EC 4.2.1.20). Catalysed by tryptophan synthase alpha chain: trpA; tryptophan synthase beta chain: trpB.
- Acetate <=> Acetyl-CoA. ATP + Acetate + CoA <=> AMP + Diphosphate + Acetyl-CoA (R00235, EC 6.2.1.1). Catalysed by acetyl-CoA synthetase: NQU59_02830, acs (NQU59_04300).
- 5,10-Methylenetetrahydrofolate <=> 5-Methyltetrahydrofolate. 5-Methyltetrahydrofolate + NAD+ <=> 5,10-Methylenetetrahydrofolate + NADH + H+ (R07168, EC 1.5.1.54). Catalysed by methylenetetrahydrofolate reductase (NADH): NQU59_00525, metF (NQU59_15700).
- Thiamin monophosphate <=> Thiamine. Thiamin monophosphate + H2O <=> Thiamine + Orthophosphate (R02135, EC 3.1.3.1, 3.1.3.100). Catalysed by alkaline phosphatase: NQU59_05875, NQU59_05880, phoA; ribosome biogenesis GTPase / thiamine phosphate phosphatase: rsgA (NQU59_00680).
- L-Threonine <=> 2-Oxobutanoate. L-Threonine <=> 2-Oxobutanoate + Ammonia (R00996, EC 4.3.1.19). Catalysed by threonine dehydratase: ilvA (NQU59_13505).
- S-Adenosyl-L-homocysteine <=> S-Ribosyl-L-homocysteine. S-Adenosyl-L-homocysteine + H2O <=> S-Ribosyl-L-homocysteine + Adenine (R00194, EC 3.2.2.9). Catalysed by adenosylhomocysteine nucleosidase: NQU59_03195, NQU59_18080.
- L-Tryptophan <=> 7-Chloro-L-tryptophan. L-Tryptophan + FADH2 + Cl- + Oxygen + H+ <=> 7-Chloro-L-tryptophan + FAD + 2 H2O (R09570, EC 1.14.19.9). Catalysed by tryptophan 7-halogenase: NQU59_18025.
- 7,8-Dihydroneopterin 3'-triphosphate <=> 6-Pyruvoyltetrahydropterin. 7,8-Dihydroneopterin 3'-triphosphate <=> 6-Pyruvoyltetrahydropterin + Triphosphate (R04286, EC 4.2.3.12). Catalysed by 6-pyruvoyltetrahydropterin/6-carboxytetrahydropterin synthase: NQU59_13790.
- Ammonia <=> L-Glutamine. ATP + L-Glutamate + Ammonia <=> ADP + Orthophosphate + L-Glutamine (R00253, EC 6.3.1.2). Catalysed by glutamine synthetase: glnA (NQU59_09010).
- Very-long-chain acyl-CoA <=> Very-long-chain alpha-carboxyacyl-CoA. ATP + Very-long-chain acyl-CoA + HCO3- <=> ADP + Orthophosphate + Very-long-chain alpha-carboxyacyl-CoA (R13256, EC 6.4.1.-). Catalysed by acetyl-CoA/propionyl-CoA/long-chain acyl-CoA carboxylase, biotin carboxylase, biotin carboxyl carrier protein: NQU59_09705.
- (2R)-3-Sulfolactate <=> 3-Sulfopyruvate. (2R)-3-Sulfolactate + NAD+ <=> 3-Sulfopyruvate + NADH + H+ (R07136, EC 1.1.1.37). Catalysed by malate dehydrogenase: NQU59_00875.
- L-Aspartate 4-semialdehyde <=> L-2,4-Diaminobutanoate. L-Glutamate + L-Aspartate 4-semialdehyde <=> 2-Oxoglutarate + L-2,4-Diaminobutanoate (R06977, EC 2.6.1.76). Catalysed by diaminobutyrate-2-oxoglutarate transaminase: NQU59_08580.
- Propanoyl-CoA <=> Propenoyl-CoA. Electron-transferring flavoprotein + Propanoyl-CoA <=> Reduced electron-transferring flavoprotein + Propenoyl-CoA (R04432, EC 1.3.8.1). Catalysed by butyryl-CoA dehydrogenase: NQU59_02825.
- 3-Oxopropanoate <=> Acetyl-CoA. 3-Oxopropanoate + CoA + NAD+ <=> Acetyl-CoA + CO2 + NADH + H+ (R00705, EC 1.2.1.18, 1.2.1.27). Catalysed by malonate-semialdehyde dehydrogenase (acetylating) / methylmalonate-semialdehyde dehydrogenase: NQU59_02840.
- 3-Oxopropanoate <=> Acetyl-CoA. 3-Oxopropanoate + CoA + NADP+ <=> Acetyl-CoA + CO2 + NADPH + H+ (R00706, EC 1.2.1.18). Catalysed by malonate-semialdehyde dehydrogenase (acetylating) / methylmalonate-semialdehyde dehydrogenase: NQU59_02840.
- N-Acylsphingosine <=> Sphingosine. N-Acylsphingosine + H2O <=> Fatty acid + Sphingosine (R01494, EC 3.5.1.23). Catalysed by neutral ceramidase: NQU59_16395.
- Reduced FMN <=> FMN. Reduced FMN + NAD+ <=> FMN + NADH + H+ (R05705, EC 1.5.1.36). Catalysed by 4-hydroxyphenylacetate 3-hydroxylase, reductase component: NQU59_16820.
- 5-Carboxymethyl-2-hydroxymuconate <=> 5-Carboxy-2-oxohept-3-enedioate (R04379, EC 5.3.3.10). Catalysed by 5-carboxymethyl-2-hydroxymuconate isomerase: NQU59_15200.
- Acetoacetate <=> (R)-3-Hydroxybutanoate. (R)-3-Hydroxybutanoate + NAD+ <=> Acetoacetate + NADH + H+ (R01361, EC 1.1.1.30). Catalysed by 3-hydroxybutyrate dehydrogenase: NQU59_07465.
- 1-Dephospho-KDO2-lipid A <=> 1-PEtN-KDO2-lipid A. Phosphatidylethanolamine + 1-Dephospho-KDO2-lipid A <=> Diacylglycerol + 1-PEtN-KDO2-lipid A (R12202, EC 2.7.8.43). Catalysed by lipid A ethanolaminephosphotransferase: NQU59_07385.
- GTP <=> (8S)-3',8-Cyclo-7,8-dihydroguanosine 5'-triphosphate. GTP + S-Adenosyl-L-methionine + Reduced acceptor <=> (8S)-3',8-Cyclo-7,8-dihydroguanosine 5'-triphosphate + 5'-Deoxyadenosine + L-Methionine + Acceptor (R09394, EC 4.1.99.22). Catalysed by GTP 3',8-cyclase: moaA (NQU59_12145).
- Precursor Z <=> Molybdopterin. Precursor Z + 2 Thiocarboxy-[sulfur-carrier protein] <=> Molybdopterin + 2 Sulfur-carrier protein (R09395, EC 2.8.1.12). Catalysed by molybdopterin synthase catalytic subunit: NQU59_12155.
- Adenylated molybdopterin <=> Molybdoenzyme molybdenum cofactor. Adenylated molybdopterin + Molybdate <=> Molybdoenzyme molybdenum cofactor + AMP + H2O (R09735, EC 2.10.1.1). Catalysed by molybdopterin molybdotransferase: NQU59_12165.
- Uracil <=> (Z)-3-Ureidoacrylate peracid. Uracil + Reduced FMN + Oxygen <=> (Z)-3-Ureidoacrylate peracid + FMN (R09936, EC 1.14.99.46). Catalysed by flavin reductase: NQU59_00520.
- L-Serine <=> Pyruvate. L-Serine <=> Pyruvate + Ammonia (R00220, EC 4.3.1.19). Catalysed by threonine dehydratase: ilvA.
- 8-Amino-7-(carboxyamino)nonanoate <=> Dethiobiotin. 8-Amino-7-(carboxyamino)nonanoate + ATP <=> Dethiobiotin + ADP + Orthophosphate (R12934, EC 6.3.3.3). Catalysed by dethiobiotin synthetase: bioD.
- 1D-myo-Inositol 3-phosphate <=> myo-Inositol. 1D-myo-Inositol 3-phosphate + H2O <=> myo-Inositol + Orthophosphate (R01187, EC 3.1.3.25). Catalysed by myo-inositol-1(or 4)-monophosphatase: NQU59_05445.
- Putrescine <=> gamma-L-Glutamylputrescine. ATP + L-Glutamate + Putrescine <=> ADP + Orthophosphate + gamma-L-Glutamylputrescine (R07414, EC 6.3.1.11). Catalysed by gamma-glutamylputrescine synthase: NQU59_07325.
- (S)-Malate <=> Pyruvate + CO2. (S)-Malate + NADP+ <=> Pyruvate + CO2 + NADPH + H+ (R00216, EC 1.1.1.40). Catalysed by malate dehydrogenase (oxaloacetate-decarboxylating)(NADP+): NQU59_15715.
- Dihydrolipoylprotein <=> Lipoylprotein. Dihydrolipoylprotein + NAD+ <=> Lipoylprotein + NADH + H+ (R03815, EC 1.8.1.4). Catalysed by dihydrolipoyl dehydrogenase: lpdA.
- UDP-alpha-D-galactose <=> UDP-glucose. UDP-glucose <=> UDP-alpha-D-galactose (R00291, EC 5.1.3.2). Catalysed by UDP-glucose 4-epimerase: galE (NQU59_02985), NQU59_12205.
- sn-Glycerol 3-phosphate <=> 1-Acyl-sn-glycerol 3-phosphate. sn-Glycerol 3-phosphate + Acyl-CoA <=> 1-Acyl-sn-glycerol 3-phosphate + CoA (R00851, EC 2.3.1.15). Catalysed by glycerol-3-phosphate O-acyltransferase: plsB (NQU59_05515).
- 1,2-Diacyl-sn-glycerol <=> Triacylglycerol. Triacylglycerol + CoA <=> 1,2-Diacyl-sn-glycerol + Acyl-CoA (R02251, EC 2.3.1.20). Catalysed by wax synthase / diacylglycerol O-acyltransferase: NQU59_07230.
- (S)-1-Pyrroline-5-carboxylate <=> L-Proline. L-Proline + NAD+ <=> (S)-1-Pyrroline-5-carboxylate + NADH + H+ (R01248, EC 1.5.1.2). Catalysed by pyrroline-5-carboxylate reductase: proC.
- Prephenate <=> 3-(4-Hydroxyphenyl)pyruvate. Prephenate + NAD+ <=> 3-(4-Hydroxyphenyl)pyruvate + CO2 + NADH + H+ (R01728, EC 1.3.1.12). Catalysed by cyclohexadieny/prephenate dehydrogenase / 3-phosphoshikimate 1-carboxyvinyltransferase: NQU59_14055.
- Benzaldehyde <=> Benzoate. Benzaldehyde + NAD+ + H2O <=> Benzoate + NADH + H+ (R01419, EC 1.2.1.28). Catalysed by benzaldehyde dehydrogenase (NAD): NQU59_12420.
- L-Arogenate <=> L-Phenylalanine. L-Arogenate <=> L-Phenylalanine + H2O + CO2 (R00691, EC 4.2.1.51). Catalysed by chorismate mutase / prephenate dehydratase: pheA.
- D-Glucose 1-phosphate <=> D-Glucose 6-phosphate (R08639, EC 5.4.2.2). Catalysed by phosphomannomutase / phosphoglucomutase: NQU59_17440.
- UDP-N-acetyl-alpha-D-glucosamine <=> UDP-N-acetyl-D-mannosamine (R00420, EC 5.1.3.14). Catalysed by UDP-N-acetylglucosamine 2-epimerase (non-hydrolysing): wecB (NQU59_08305).
- Hexadecanoic acid <=> Palmitoyl-CoA. ATP + Hexadecanoic acid + CoA <=> AMP + Palmitoyl-CoA + Diphosphate (R01280, EC 6.2.1.3). Catalysed by long-chain-fatty-acid---CoA ligase: NQU59_02230, NQU59_06925.
- Ubiquinone + NADH + H+ => Ubiquinol + NAD+. Ubiquinone + NADH + H+ + 4 H+ <=> Ubiquinol + NAD+ + 4 H+ (R11945, EC 7.1.1.2). Catalysed by NADH-quinone oxidoreductase subunit A: ndhC (NQU59_18290); NADH-quinone oxidoreductase subunit B: NQU59_18285; NADH-quinone oxidoreductase subunit E: nuoE (NQU59_18275); NADH-quinone oxidoreductase subunit F: nuoF (NQU59_18270); NADH-quinone oxidoreductase subunit G: nuoG (NQU59_18265); NADH-quinone oxidoreductase subunit H: nuoH (NQU59_18260); NADH-quinone oxidoreductase subunit I: nuoI (NQU59_18255); NADH-quinone oxidoreductase subunit J: nuoJ (NQU59_18250); NADH-quinone oxidoreductase subunit K: nuoK (NQU59_18245); NADH-quinone oxidoreductase subunit L: nuoL (NQU59_18240); NADH-quinone oxidoreductase subunit M: nuoM (NQU59_18235); NADH-quinone oxidoreductase subunit N: nuoN (NQU59_18230); NADH-quinone oxidoreductase subunit C/D: nuoC (NQU59_18280).
- D-Ribose 5-phosphate <=> 5-Phospho-alpha-D-ribose 1-diphosphate. ATP + D-Ribose 5-phosphate <=> AMP + 5-Phospho-alpha-D-ribose 1-diphosphate (R01049, EC 2.7.6.1). Catalysed by ribose-phosphate pyrophosphokinase: NQU59_17695.
- 2-Oxoadipate <=> Glutaryl-CoA. 2-Oxoadipate + CoA + NAD+ <=> Glutaryl-CoA + CO2 + NADH + H+ (R01933, EC 1.2.1.-). Catalysed by dihydrolipoyl dehydrogenase: lpdA; 2-oxoglutarate dehydrogenase E2 component (dihydrolipoamide succinyltransferase): odhB.
- 3-Dehydroshikimate <=> 3,4-Dihydroxybenzoate. 3-Dehydroshikimate <=> 3,4-Dihydroxybenzoate + H2O (R01627, EC 4.2.1.118). Catalysed by 3-dehydroshikimate dehydratase: NQU59_15050.
- Cadaverine <=> N-Hydroxycadaverine. Cadaverine + FADH2 + Oxygen <=> N-Hydroxycadaverine + FAD + H2O (R13598, EC 1.14.13.-). Catalysed by putrescine/cadaverine/1,3-diaminopropane N-hydroxylase: NQU59_12460.
- Malonyl-[acyl-carrier protein] + Hexadecanoyl-[acp] <=> 3-Oxostearoyl-[acp]. Hexadecanoyl-[acp] + Malonyl-[acyl-carrier protein] <=> 3-Oxostearoyl-[acp] + Acyl-carrier protein + CO2 (R07762, EC 2.3.1.41). Catalysed by 3-oxoacyl-[acyl-carrier-protein] synthase I: NQU59_17555.
- 3-Oxostearoyl-[acp] <=> (3R)-3-Hydroxyoctadecanoyl-[acyl-carrier protein]. 3-Oxostearoyl-[acp] + NADPH + H+ <=> (3R)-3-Hydroxyoctadecanoyl-[acyl-carrier protein] + NADP+ (R07763, EC 1.1.1.100). Catalysed by 3-oxoacyl-[acyl-carrier protein] reductase: NQU59_01315, NQU59_03595, NQU59_10790, NQU59_16830, fabG.
- (3R)-3-Hydroxyoctadecanoyl-[acyl-carrier protein] <=> (2E)-Octadecenoyl-[acp]. (3R)-3-Hydroxyoctadecanoyl-[acyl-carrier protein] <=> (2E)-Octadecenoyl-[acp] + H2O (R07764, EC 2.3.1.-, 4.2.1.-). Catalysed by 3-hydroxyacyl-[acyl-carrier-protein] dehydratase: fabZ.
- (2E)-Octadecenoyl-[acp] <=> Octadecanoyl-[acyl-carrier protein]. (2E)-Octadecenoyl-[acp] + NADH + H+ <=> Octadecanoyl-[acyl-carrier protein] + NAD+ (R07765, EC 1.3.1.9). Catalysed by enoyl-[acyl-carrier protein] reductase I: NQU59_00665.
- Retinol <=> Retinal. Retinol + NAD+ <=> Retinal + NADH + H+ (R02124, EC 1.1.1.1). Catalysed by S-(hydroxymethyl)glutathione dehydrogenase / alcohol dehydrogenase: NQU59_13250.
- CoA <=> Acyl-carrier protein. CoA + Apo-[acyl-carrier protein] <=> Adenosine 3',5'-bisphosphate + Acyl-carrier protein (R01625, EC 2.7.8.-). Catalysed by 4'-phosphopantetheinyl transferase: NQU59_06335.
- Pantetheine 4'-phosphate <=> Dephospho-CoA. Dephospho-CoA + H2O <=> Pantetheine 4'-phosphate + AMP (R03036, EC 3.6.1.9). Catalysed by nucleoside triphosphate diphosphatase: mazG (NQU59_00275).
- Acetoacetyl-CoA <=> Acetoacetate. Succinyl-CoA + Acetoacetate <=> Succinate + Acetoacetyl-CoA (R00410, EC 2.8.3.5). Catalysed by 3-oxoacid CoA-transferase subunit A: NQU59_07445; 3-oxoacid CoA-transferase subunit B: NQU59_07440.
- Acetoacetyl-CoA <=> (S)-3-Hydroxybutanoyl-CoA. (S)-3-Hydroxybutanoyl-CoA + NADP+ <=> Acetoacetyl-CoA + NADPH + H+ (R01976, EC 1.1.1.157). Catalysed by 3-hydroxybutyryl-CoA dehydrogenase: NQU59_12395, NQU59_16865.
- (S)-3-Hydroxybutanoyl-CoA <=> (R)-3-Hydroxybutanoyl-CoA (R03276, EC 5.1.2.3). Catalysed by 3-hydroxyacyl-CoA dehydrogenase / enoyl-CoA hydratase / 3-hydroxybutyryl-CoA epimerase: NQU59_06745; 3-hydroxyacyl-CoA dehydrogenase / enoyl-CoA hydratase / 3-hydroxybutyryl-CoA epimerase / enoyl-CoA isomerase: fadB.
- (R)-3-Hydroxybutanoyl-CoA <=> Poly-beta-hydroxybutyrate. n (R)-3-Hydroxybutanoyl-CoA <=> Poly-beta-hydroxybutyrate + n CoA (R04254, EC 2.3.1.304). Catalysed by poly[(R)-3-hydroxyalkanoate] polymerase subunit PhaC: NQU59_00585.
- 3-Oxopropanoate <=> beta-Alanine. beta-Alanine + 2-Oxoglutarate <=> 3-Oxopropanoate + L-Glutamate (R00908, EC 2.6.1.19). Catalysed by 4-aminobutyrate aminotransferase / (S)-3-amino-2-methylpropionate transaminase / 5-aminovalerate transaminase: NQU59_10400.
- Propanoyl-CoA <=> Propanoyl phosphate. Propanoyl-CoA + Orthophosphate <=> Propanoyl phosphate + CoA (R00921, EC 2.3.1.8). Catalysed by phosphate acetyltransferase: pta.
- Propanoyl-CoA <=> 2-Methylacetoacetyl-CoA. Propanoyl-CoA + Acetyl-CoA <=> CoA + 2-Methylacetoacetyl-CoA (R00927, EC 2.3.1.16). Catalysed by acetyl-CoA acyltransferase: fadA.
- 2,5-Dichloro-4-oxohex-2-enedioate <=> 2,5-Dichloro-carboxymethylenebut-2-en-4-olide. 2,5-Dichloro-carboxymethylenebut-2-en-4-olide + H2O <=> 2,5-Dichloro-4-oxohex-2-enedioate (R06835, EC 3.1.1.45). Catalysed by carboxymethylenebutenolidase: NQU59_10575.
- L-Glutamate <=> L-Glutamine. L-Glutamine + H2O <=> L-Glutamate + Ammonia (R00256, EC 3.5.1.2, 6.3.5.5). Catalysed by glutaminase: NQU59_16340; carbamoyl-phosphate synthase large subunit: carB; carbamoyl-phosphate synthase small subunit: carA.
- L-Glutamate <=> D-Glutamate (R00260, EC 5.1.1.3). Catalysed by glutamate racemase: murI (NQU59_01405).
- 2-Oxoglutarate <=> L-Glutamate. 2 L-Glutamate + NADP+ <=> L-Glutamine + 2-Oxoglutarate + NADPH + H+ (R00114, EC 1.4.1.13). Catalysed by glutamate synthase (NADPH) large chain: gltB; glutamate synthase (NADPH) small chain: NQU59_04950.
- L-Glutamate <=> (S)-1-Pyrroline-5-carboxylate. (S)-1-Pyrroline-5-carboxylate + NAD+ + 2 H2O <=> L-Glutamate + NADH + H+ (R00707, EC 1.2.1.88). Catalysed by RHH-type transcriptional regulator, proline utilization regulon repressor / proline dehydrogenase / delta 1-pyrroline-5-carboxylate dehydrogenase: putA.
- 2-Oxoglutarate <=> L-Glutamate. L-Glutamate + NAD+ + H2O <=> 2-Oxoglutarate + Ammonia + NADH + H+ (R00243, EC 1.4.1.3). Catalysed by glutamate dehydrogenase (NAD(P)+): NQU59_14870, NQU59_16685.
- Glyoxylate <=> Glycolate. Glycolate + NADP+ <=> Glyoxylate + NADPH + H+ (R00465, EC 1.1.1.79). Catalysed by glyoxylate/hydroxypyruvate/2-ketogluconate reductase: NQU59_09820.
- (4R)-4-Hydroxy-2-oxoglutarate <=> L-erythro-4-Hydroxyglutamate. L-erythro-4-Hydroxyglutamate + 2-Oxoglutarate <=> (4R)-4-Hydroxy-2-oxoglutarate + L-Glutamate (R05052, EC 2.6.1.1). Catalysed by aspartate aminotransferase: NQU59_09070.
- L-erythro-4-Hydroxyglutamate <=> L-1-Pyrroline-3-hydroxy-5-carboxylate. L-1-Pyrroline-3-hydroxy-5-carboxylate + NAD+ + 2 H2O <=> L-erythro-4-Hydroxyglutamate + NADH + H+ (R04444, EC 1.2.1.88). Catalysed by RHH-type transcriptional regulator, proline utilization regulon repressor / proline dehydrogenase / delta 1-pyrroline-5-carboxylate dehydrogenase: putA.
- L-erythro-4-Hydroxyglutamate <=> L-1-Pyrroline-3-hydroxy-5-carboxylate. L-1-Pyrroline-3-hydroxy-5-carboxylate + NADP+ + 2 H2O <=> L-erythro-4-Hydroxyglutamate + NADPH + H+ (R04445, EC 1.2.1.88). Catalysed by RHH-type transcriptional regulator, proline utilization regulon repressor / proline dehydrogenase / delta 1-pyrroline-5-carboxylate dehydrogenase: putA.
- L-erythro-4-Hydroxyglutamate <=> L-4-Hydroxyglutamate semialdehyde. L-erythro-4-Hydroxyglutamate + NADH + H+ <=> L-4-Hydroxyglutamate semialdehyde + NAD+ + H2O (R05051, EC 1.2.1.88). Catalysed by RHH-type transcriptional regulator, proline utilization regulon repressor / proline dehydrogenase / delta 1-pyrroline-5-carboxylate dehydrogenase: putA.
- Hydroxypyruvate <=> 2-Hydroxy-3-oxopropanoate (R01394, EC 5.3.1.22). Catalysed by hydroxypyruvate isomerase: NQU59_00320.
- Pyruvate <=> (S)-Lactate. (S)-Lactate + 2 Ferricytochrome c <=> Pyruvate + 2 Ferrocytochrome c + 2 H+ (R00196, EC 1.1.2.3). Catalysed by L-lactate dehydrogenase (cytochrome): lldD (NQU59_02965).
- Acetate <=> Acetyl adenylate. ATP + Acetate <=> Diphosphate + Acetyl adenylate (R00316, EC 6.2.1.1). Catalysed by acetyl-CoA synthetase: NQU59_02830, acs.
- Acetyl adenylate <=> Acetyl-CoA. Acetyl adenylate + CoA <=> AMP + Acetyl-CoA (R00236, EC 6.2.1.1). Catalysed by acetyl-CoA synthetase: NQU59_02830, acs.
- Acetaldehyde <=> Acetate. Acetaldehyde + NADP+ + H2O <=> Acetate + NADPH + H+ (R00711, EC 1.2.1.-). Catalysed by aldehyde dehydrogenase: NQU59_15220.
- Pyruvate <=> Acetyl-CoA. Pyruvate + CoA + NAD+ <=> Acetyl-CoA + CO2 + NADH + H+ (R00209, EC 1.2.1.104). Catalysed by pyruvate dehydrogenase E1 component: aceE (NQU59_04205); dihydrolipoyl dehydrogenase: lpdA; pyruvate dehydrogenase E2 component (dihydrolipoyllysine-residue acetyltransferase): NQU59_04210.
- Pyruvate <=> (R)-Lactate. (R)-Lactate + NAD+ <=> Pyruvate + NADH + H+ (R00704, EC 1.1.1.28). Catalysed by D-lactate dehydrogenase (quinone): dld (NQU59_02960).
- Pyruvate <=> L-Cysteine. L-Cysteine + H2O <=> Hydrogen sulfide + Pyruvate + Ammonia (R00782, EC 4.4.1.13). Catalysed by cysteine-S-conjugate beta-lyase: NQU59_05555.
- L-Cystine <=> Thiocysteine. L-Cystine + H2O <=> Pyruvate + Ammonia + Thiocysteine (R02408, EC 4.4.1.13). Catalysed by cysteine-S-conjugate beta-lyase: NQU59_05555.

This pathway is Metabolic pathways - Acinetobacter colistiniresistens.
KEGG pathway acoi01100
